Methane metabolism - Chlamydia trachomatis RC-L2(s)/46
KEGG pathway ctry00680
Organism: Chlamydia trachomatis RC-L2(s)/46 (Prokaryotes > Bacteria > Chlamydiota > Chlamydia)
Projected from a reference pathway through KEGG orthologs, so not all of it need apply to this organism.
Class: Metabolism > Energy metabolism

Reactions:
- Glycine => L-Serine. 5,10-Methylenetetrahydrofolate + Glycine + H2O <=> Tetrahydrofolate + L-Serine (R00945, EC 2.1.2.1). Catalysed by glycine hydroxymethyltransferase: CTRC46_02260.
- 2-Phospho-D-glycerate <=> Phosphoenolpyruvate. 2-Phospho-D-glycerate <=> Phosphoenolpyruvate + H2O (R00658, EC 4.2.1.11). Catalysed by enolase 1/2/3: eno (CTRC46_03090).
- Oxaloacetate => (S)-Malate. (S)-Malate + NAD+ <=> Oxaloacetate + NADH + H+ (R00342, EC 1.1.1.37). Catalysed by malate dehydrogenase: CTRC46_01965.
- (2R)-3-Sulfolactate => 3-Sulfopyruvate. (2R)-3-Sulfolactate + NAD+ <=> 3-Sulfopyruvate + NADH + H+ (R07136, EC 1.1.1.37). Catalysed by malate dehydrogenase: CTRC46_01965.
- Glycerone phosphate <=> D-Fructose 1,6-bisphosphate. D-Fructose 1,6-bisphosphate <=> Glycerone phosphate + D-Glyceraldehyde 3-phosphate (R01068, EC 4.1.2.13). Catalysed by fructose-bisphosphate aldolase, class I: CTRC46_01110.
- D-Fructose 6-phosphate => D-Fructose 1,6-bisphosphate. ATP + D-Fructose 6-phosphate <=> ADP + D-Fructose 1,6-bisphosphate (R00756, EC 2.7.1.11). Catalysed by 6-phosphofructokinase 1: CTRC46_01060.
- L-Serine => 5,10-Methylenetetrahydromethanopterin. L-Serine + 5,6,7,8-Tetrahydromethanopterin <=> 5,10-Methylenetetrahydromethanopterin + Glycine + H2O (R09099, EC 2.1.2.1). Catalysed by glycine hydroxymethyltransferase: CTRC46_02260.
- 2-Phospho-D-glycerate <=> 3-Phospho-D-glycerate (R01518, EC 5.4.2.11). Catalysed by 2,3-bisphosphoglycerate-dependent phosphoglycerate mutase: CTRC46_03830.
